One subsystem of Leptolyngbya_sp.O-77 (paromita98/RECONSTRUCTION-OF-GENOME-SCALE-METABOLIC-MODEL), a genome-scale metabolic model of an organism or community that the file does not name: 52 reactions and 8 genes.

- H+ + NADH + (2E)-Dodecenoyl-[acp] → NAD + Dodecanoyl-ACP in the cytosol. Dodecanoyl-[acyl-carrier protein]:malonyl-CoA C-acyltransferase(decarboxylating, oxoacyl- and enoyl-reducing) (EC 1.3.1.9), encoded by NZ_AP017367_1_1185287_1186063 or NZ_AP017367_1_648663_650432.
- H+ + Dodecanoyl-ACP + Malonyl-acyl-carrierprotein- → CO2 + 3-oxotetradecanoyl-acp + ACP in the cytosol. dodecanoyl-[acyl-carrier-protein]:malonyl-[acyl-carrier-protein] C-acyltransferase (decarboxylating) (EC 2.3.1.179, 2.3.1.41), encoded by NZ_AP017367_1_3902520_3903743 or NZ_AP017367_1_648663_650432 or NZ_AP017367_1_808403_807441.
- NADP + HMA ⇌ H+ + NADPH + 3-oxotetradecanoyl-acp in the cytosol. (3R)-3-Hydroxytetradecanoyl-[acyl-carrier-protein]:NADP+ oxidoreductase (EC 1.1.1.100), encoded by NZ_AP017367_1_3282122_3281394 or NZ_AP017367_1_648663_650432.
- H2O + Dodecanoyl-ACP → H+ + ACP + ddca in the cytosol. Dodecanoyl-[acyl-carrier-protein] hydrolase (EC 3.1.2.21), encoded by NZ_AP017367_1_1132494_1134830 or NZ_AP017367_1_3479093_3476793.
- (R)-3-Hydroxybutanoyl-[acyl-carrier protein] → H2O + But-2-enoyl-[acyl-carrier protein] in the cytosol. (3R)-3-Hydroxybutanoyl-[acyl-carrier-protein] hydro-lyase (EC 4.2.1.59, 4.2.1.58, 4.2.1.60, 4.2.1.61), encoded by NZ_AP017367_1_259765_259325.
- H+ + NADH + But-2-enoyl-[acyl-carrier protein] → NAD + Butyryl-ACP in the cytosol. Butyryl-[acyl-carrier protein]:malonyl-CoA C-acyltransferase(decarboxylating, oxoacyl- and enoyl-reducing) (EC 1.3.1.9), encoded by NZ_AP017367_1_1185287_1186063 or NZ_AP017367_1_648663_650432.
- H+ + Butyryl-ACP + Malonyl-acyl-carrierprotein- → CO2 + 3-Oxohexanoyl-[acp] + ACP in the cytosol. butyryl-[acyl-carrier protein]:malonyl-[acyl-carrier-protein] C-acyltransferase (decarboxylating) (EC 2.3.1.179, 2.3.1.41), encoded by NZ_AP017367_1_3902520_3903743 or NZ_AP017367_1_648663_650432 or NZ_AP017367_1_808403_807441.
- NADP + D-3-Hydroxyhexanoyl-[acp] ⇌ H+ + NADPH + 3-Oxohexanoyl-[acp] in the cytosol. (3R)-3-Hydroxyhexanoyl-[acyl-carrier-protein]:NADP+ oxidoreductase (EC 1.1.1.100), encoded by NZ_AP017367_1_3282122_3281394 or NZ_AP017367_1_648663_650432.
- (R)-3-Hydroxyacyl-[acyl-carrier protein] ⇌ H2O + But-2-enoyl-[acyl-carrier protein] in the cytosol. 3-hydroxyacyl-[acyl-carrier-protein] dehydratase (n-C4:0) (EC 4.2.1.59, 4.2.1.58, 4.2.1.60, 4.2.1.61), encoded by NZ_AP017367_1_259765_259325.
- D-3-Hydroxyhexanoyl-[acp] ⇌ H2O + (2E)-Hexenoyl-[acp] in the cytosol. (3R)-3-Hydroxybutanoyl-[acyl-carrier-protein] hydro-lyase (EC 2.3.1.86), encoded by NZ_AP017367_1_259765_259325 or NZ_AP017367_1_648663_650432.
- H+ + NADH + (2E)-Hexenoyl-[acp] → NAD + Hexanoyl-ACP in the cytosol. Hexanoyl-[acyl-carrier protein]:malonyl-CoA C-acyltransferase(decarboxylating, oxoacyl- and enoyl-reducing) (EC 1.3.1.9), encoded by NZ_AP017367_1_1185287_1186063 or NZ_AP017367_1_648663_650432.
- H+ + Hexanoyl-ACP + Malonyl-acyl-carrierprotein- → CO2 + 3-oxooctanoyl-acp + ACP in the cytosol. hexanoyl-[acyl-carrier protein]:malonyl-[acyl-carrier-protein] C-acyltransferase (decarboxylating) (EC 2.3.1.179, 2.3.1.41), encoded by NZ_AP017367_1_3902520_3903743 or NZ_AP017367_1_648663_650432 or NZ_AP017367_1_808403_807441.
- NADP + (R)-3-Hydroxyoctanoyl-[acyl-carrier protein] ⇌ H+ + NADPH + 3-oxooctanoyl-acp in the cytosol. (3R)-3-Hydroxyoctanoyl-[acyl-carrier-protein]:NADP+ oxidoreductase (EC 1.1.1.100), encoded by NZ_AP017367_1_3282122_3281394 or NZ_AP017367_1_648663_650432.
- R-3-hydroxypalmitoyl-acyl-carrierprotein- ⇌ H2O + (2E)-Hexadecenoyl-[acp] in the cytosol. (3R)-3-Hydroxypalmitoyl-[acyl-carrier-protein] hydro-lyase (EC 2.3.1.86), encoded by NZ_AP017367_1_259765_259325 or NZ_AP017367_1_648663_650432.
- H+ + NADH + (2E)-Hexadecenoyl-[acp] → NAD + hexadecanoyl-acp in the cytosol. Hexadecanoyl-[acyl-carrier protein]:malonyl-CoA C-acyltransferase(decarboxylating, oxoacyl- and enoyl-reducing) (EC 1.3.1.9), encoded by NZ_AP017367_1_1185287_1186063 or NZ_AP017367_1_648663_650432.
- H+ + NADH + (2E)-Hexadecenoyl-[acp] → NAD + Palmitoyl-ACP in the cytosol. trans hexadecenoyl-[acp] reductase (EC 1.3.1.9), encoded by NZ_AP017367_1_1185287_1186063.
- (R)-3-Hydroxyoctanoyl-[acyl-carrier protein] → H2O + (2E)-Octenoyl-[acp] in the cytosol. (3R)-3-Hydroxybutanoyl-[acyl-carrier-protein] hydro-lyase (EC 2.3.1.86), encoded by NZ_AP017367_1_259765_259325 or NZ_AP017367_1_648663_650432.
- H+ + NADH + (2E)-Octenoyl-[acp] → NAD + Octanoyl-ACP in the cytosol. Octanoyl-[acyl-carrier protein]:malonyl-CoA C-acyltransferase(decarboxylating, oxoacyl- and enoyl-reducing) (EC 1.3.1.9), encoded by NZ_AP017367_1_1185287_1186063 or NZ_AP017367_1_648663_650432.
- H+ + Octanoyl-ACP + Malonyl-acyl-carrierprotein- → CO2 + 3-oxodecanoyl-acp + ACP in the cytosol. Octanoyl-[acyl-carrier protein]:malonyl-[acyl-carrier-protein] C-acyltransferase (decarboxylating) (EC 2.3.1.179, 2.3.1.41), encoded by NZ_AP017367_1_3902520_3903743 or NZ_AP017367_1_648663_650432 or NZ_AP017367_1_808403_807441.
- H+ + NADPH + 3-oxodecanoyl-acp → NADP + (R)-3-Hydroxydecanoyl-[acyl-carrier protein] in the cytosol. (3R)-3-Hydroxydecanoyl-[acyl-carrier-protein]:NADP+ oxidoreductase (EC 1.1.1.100), encoded by NZ_AP017367_1_3282122_3281394 or NZ_AP017367_1_648663_650432.
- (R)-3-Hydroxydecanoyl-[acyl-carrier protein] ⇌ H2O + (2E)-Decenoyl-[acp] in the cytosol. (3R)-3-Hydroxybutanoyl-[acyl-carrier-protein] hydro-lyase (EC 2.3.1.86), encoded by NZ_AP017367_1_259765_259325 or NZ_AP017367_1_648663_650432.
- H+ + NADH + (2E)-Decenoyl-[acp] → NAD + Decanoyl-ACP in the cytosol. Decanoyl-[acyl-carrier protein]:malonyl-CoA C-acyltransferase(decarboxylating, oxoacyl- and enoyl-reducing) (EC 1.3.1.9), encoded by NZ_AP017367_1_1185287_1186063 or NZ_AP017367_1_648663_650432.
- H+ + Decanoyl-ACP + Malonyl-acyl-carrierprotein- → CO2 + 3-oxododecanoyl-acp + ACP in the cytosol. Decanoyl-[acyl-carrier protein]:malonyl-[acyl-carrier-protein] C-acyltransferase (decarboxylating) (EC 2.3.1.179, 2.3.1.41), encoded by NZ_AP017367_1_3902520_3903743 or NZ_AP017367_1_648663_650432 or NZ_AP017367_1_808403_807441.
- NADP + D-3-Hydroxydodecanoyl-[acp] ⇌ H+ + NADPH + 3-oxododecanoyl-acp in the cytosol. (3R)-3-Hydroxydodecanoyl-[acyl-carrier-protein]:NADP+ oxidoreductase (EC 1.1.1.100), encoded by NZ_AP017367_1_3282122_3281394 or NZ_AP017367_1_648663_650432.
- H2O + Decanoyl-ACP → H+ + ACP + Decanoate in the cytosol. fatty-acyl-ACP hydrolase (EC 3.1.2.14), no gene assigned.
- H2O + Octanoyl-ACP → H+ + ACP + octanoate in the cytosol. fatty-acyl-ACP hydrolase (EC 3.1.2.14), no gene assigned.
- HMA ⇌ H2O + (2E)-Tetradecenoyl-[acp] in the cytosol. (3R)-3-Hydroxypalmitoyl-[acyl-carrier-protein] hydro-lyase (EC 2.3.1.86), encoded by NZ_AP017367_1_259765_259325 or NZ_AP017367_1_648663_650432.
- H+ + NADH + (2E)-Tetradecenoyl-[acp] → NAD + Myristoyl-ACP in the cytosol. Tetradecanoyl-[acyl-carrier protein]:malonyl-CoA C-acyltransferase(decarboxylating, oxoacyl- and enoyl-reducing) (EC 1.3.1.9), encoded by NZ_AP017367_1_1185287_1186063 or NZ_AP017367_1_648663_650432.
- H+ + Myristoyl-ACP + Malonyl-acyl-carrierprotein- → CO2 + 3-oxohexadecanoyl-acp + ACP in the cytosol. Tetradecanoyl-[acyl-carrier protein]:malonyl-[acyl-carrier-protein] C-acyltransferase (decarboxylating) (EC 2.3.1.179, 2.3.1.41), encoded by NZ_AP017367_1_3902520_3903743 or NZ_AP017367_1_648663_650432 or NZ_AP017367_1_808403_807441.
- NADP + R-3-hydroxypalmitoyl-acyl-carrierprotein- ⇌ H+ + NADPH + 3-oxohexadecanoyl-acp in the cytosol. (3R)-3-Hydroxypalmitoyl-[acyl-carrier-protein]:NADP+ oxidoreductase (EC 1.1.1.100), encoded by NZ_AP017367_1_3282122_3281394 or NZ_AP017367_1_648663_650432.
- H2O + Myristoyl-ACP → H+ + ACP + Myristic acid in the cytosol. fatty-acyl-ACP hydrolase (EC 3.1.2.14), no gene assigned.
- NADP + (R)-3-Hydroxybutanoyl-[acyl-carrier protein] ⇌ H+ + NADPH + Acetoacetyl-ACP in the cytosol. (3R)-3-Hydroxybutanoyl-[acyl-carrier protein]:NADP+ oxidoreductase (EC 1.1.1.100), encoded by NZ_AP017367_1_3282122_3281394 or NZ_AP017367_1_648663_650432.
- H+ + Malonyl-acyl-carrierprotein- + Acetyl-ACP → CO2 + Acetoacetyl-ACP + ACP in the cytosol. Acyl-[acyl-carrier-protein]:malonyl-[acyl-carrier-protein] C-acyltransferase (decarboxylating) (EC 2.3.1.179, 2.3.1.41), encoded by NZ_AP017367_1_3902520_3903743 or NZ_AP017367_1_648663_650432 or NZ_AP017367_1_808403_807441.
- H+ + NADH + trans-2,3-Dehydroacyl-[acyl-carrier protein] → NAD + Acyl-[acyl-carrier protein] in the cytosol. acyl-[acyl-carrier-protein]:NAD+ oxidoreductase (EC 1.3.1.9), encoded by NZ_AP017367_1_1185287_1186063.
- R-3-hydroxypalmitoyl-acyl-carrierprotein- ⇌ H2O + 2-Hexadecenoyl-[acyl-carrier protein] in the cytosol. (3R)-3-Hydroxypalmitoyl-[acyl-carrier protein] hydro-lyase (EC 4.2.1.59, 4.2.1.58, 4.2.1.60, 4.2.1.61), encoded by NZ_AP017367_1_259765_259325.
- H+ + NADH + (2E)-Octadecenoyl-[acp] → NAD + Stearoyl-[acyl-carrier protein] in the cytosol. rxn07579 (EC 1.3.1.9), encoded by NZ_AP017367_1_1185287_1186063.
- H2O + Stearoyl-[acyl-carrier protein] → H+ + ACP + ocdca in the cytosol. RXN-9548 (EC 3.1.2.14), no gene assigned.
- H+ + NADPH + 3-oxo-cis-dodec-5-enoyl-[acyl-carrier protein] ⇌ NADP + (R)-3-hydroxy-cis-dodec-5-enoyl-[acyl-carrier protein] in the cytosol. 3-oxoacyl-[acyl-carrier-protein] reductase (n-C12:1) (EC 1.1.1.100), encoded by NZ_AP017367_1_3282122_3281394.
- (R)-3-hydroxy-cis-dodec-5-enoyl-[acyl-carrier protein] → H2O + trans-3-cis-5-dodecenoyl-[acyl-carrier protein] in the cytosol. 3-hydroxyacyl-[acyl-carrier-protein] dehydratase (n-C12:1) (EC 4.2.1.59, 4.2.1.58, 4.2.1.60, 4.2.1.61), encoded by NZ_AP017367_1_259765_259325.
- H+ + NADH + trans-3-cis-5-dodecenoyl-[acyl-carrier protein] ⇌ NAD + cis-dodec-5-enoyl-[acyl-carrier protein] in the cytosol. enoyl-[acyl-carrier-protein] reductase (NADH) (n-C12:1) (EC 1.3.1.9), encoded by NZ_AP017367_1_1185287_1186063.
- H+ + NADPH + 3-oxo-cis-myristol-7-eoyl-[acyl-carrier protein] ⇌ NADP + (R)-3-hydroxy-cis-myristol-7-eoyl-[acyl-carrier protein] in the cytosol. 3-oxoacyl-[acyl-carrier-protein] reductase (n-C14:1) (EC 1.1.1.100), encoded by NZ_AP017367_1_3282122_3281394.
- (R)-3-hydroxy-cis-myristol-7-eoyl-[acyl-carrier protein] → H2O + trans-3-cis-7-myristoleoyl-[acyl-carrier protein] in the cytosol. 3-hydroxyacyl-[acyl-carrier-protein] dehydratase (n-C14:1) (EC 4.2.1.59, 4.2.1.58, 4.2.1.60, 4.2.1.61), encoded by NZ_AP017367_1_259765_259325.
- H+ + NADH + trans-3-cis-7-myristoleoyl-[acyl-carrier protein] ⇌ NAD + Tetradecenoyl-ACP in the cytosol. enoyl-[acyl-carrier-protein] reductase (NADH) (n-C14:1) (EC 1.3.1.9), encoded by NZ_AP017367_1_1185287_1186063.
- H+ + NADPH + 3-oxo-cis-palm-9-eoyl-[acyl-carrier protein] ⇌ NADP + (R)-3-hydroxy-cis-palm-9-eoyl-[acyl-carrier protein] in the cytosol. 3-oxoacyl-[acyl-carrier-protein] reductase (n-C16:1) (EC 1.1.1.100), encoded by NZ_AP017367_1_3282122_3281394.
- (R)-3-hydroxy-cis-palm-9-eoyl-[acyl-carrier protein] → H2O + trans-3-cis-9-palmitoleoyl-[acyl-carrier protein] in the cytosol. 3-hydroxyacyl-[acyl-carrier-protein] dehydratase (n-C16:1) (EC 4.2.1.59, 4.2.1.58, 4.2.1.60, 4.2.1.61), encoded by NZ_AP017367_1_259765_259325.
- H+ + NADH + trans-3-cis-9-palmitoleoyl-[acyl-carrier protein] ⇌ NAD + Hexadecenoyl-ACP in the cytosol. enoyl-[acyl-carrier-protein] reductase (NADH) (n-C16:1) (EC 1.3.1.9), encoded by NZ_AP017367_1_1185287_1186063.
- H+ + NADPH + 3-Oxooctadecanoyl-[acyl-carrier protein] ⇌ NADP + R-3-Hydroxyoctadecanoyl-acyl-carrierprotein- in the cytosol. 3-oxoacyl-[acyl-carrier-protein] reductase (n-C18:0) (EC 1.1.1.100), encoded by NZ_AP017367_1_3282122_3281394.
- R-3-Hydroxyoctadecanoyl-acyl-carrierprotein- → H2O + trans-octadec-2-enoyl-[acyl-carrier protein] in the cytosol. 3-hydroxyacyl-[acyl-carrier-protein] dehydratase (n-C18:0) (EC 4.2.1.59, 4.2.1.58, 4.2.1.60, 4.2.1.61), encoded by NZ_AP017367_1_259765_259325.
- H+ + NADPH + 3-oxo-cis-vacc-11-enoyl-[acyl-carrier protein] ⇌ NADP + (R)-3-hydroxy-cis-vacc-11-enoyl-[acyl-carrier protein] in the cytosol. 3-oxoacyl-[acyl-carrier-protein] reductase (n-C18:1) (EC 1.1.1.100), encoded by NZ_AP017367_1_3282122_3281394.
- (R)-3-hydroxy-cis-vacc-11-enoyl-[acyl-carrier protein] → H2O + trans-3-cis-11-vacceoyl-[acyl-carrier protein] in the cytosol. 3-hydroxyacyl-[acyl-carrier-protein] dehydratase (n-C18:1) (EC 4.2.1.59, 4.2.1.58, 4.2.1.60, 4.2.1.61), encoded by NZ_AP017367_1_259765_259325.
- H+ + NADH + trans-3-cis-11-vacceoyl-[acyl-carrier protein] ⇌ NAD + Octadecenoyl-ACP in the cytosol. enoyl-[acyl-carrier-protein] reductase (NADH) (n-C18:1) (EC 1.3.1.9), encoded by NZ_AP017367_1_1185287_1186063.
- H2O + Octadecanoyl-ACP → H+ + ACP + ocdca in the cytosol. fatty-acyl-ACP hydrolase (EC 3.1.2.14), no gene assigned.

Subsystem: cis-vaccenate biosynthesis